Fatty acid elongation in Pediococcus acidilactici
Subsystem of KBase model GCF_001767275.1, a genome-scale metabolic model of Pediococcus acidilactici. It holds 6 reactions and 1 gene.
The model file names no subsystems; reactions are grouped by the subsystem or pathway that their identifiers have in BiGG, VMH, KEGG or MetaCyc, so a group may be only a fragment of its pathway.

reaction | equation | compartment | EC | gene rule | PMID
rxn03248_c0: Hexanoyl-CoA:acetyl-CoA C-acyltransferase | Acetyl-CoA + Hexanoyl-CoA <-> CoA + 3-Oxooctanoyl-CoA | cytosol | 2.3.1.16 | A4V11_RS01890 | -
rxn02680_c0: Octanoyl-CoA:acetyl-CoA C-acyltransferase | Acetyl-CoA + Octanoyl-CoA <-> CoA + 3-Oxodecanoyl-CoA | cytosol | 2.3.1.16 | A4V11_RS01890 | -
rxn02804_c0: myristoyl-CoA:acetylCoA C-myristoyltransferase | Acetyl-CoA + Myristoyl-CoA <-> CoA + 3-Oxopalmitoyl-CoA | cytosol | 2.3.1.155, 2.3.1.16 | A4V11_RS01890 | -
rxn03243_c0: Decanoyl-CoA:acetyl-CoA C-acyltransferase | Acetyl-CoA + Decanoyl-CoA <-> CoA + 3-Oxododecanoyl-CoA | cytosol | 2.3.1.16 | A4V11_RS01890 | -
rxn00874_c0: butanoyl-CoA:acetyl-CoA C-butanoyltransferase | Acetyl-CoA + Butyryl-CoA <-> CoA + 3-Oxohexanoyl-CoA | cytosol | 2.3.1.16, 2.3.1.9 | A4V11_RS01890 or A4V11_RS01890 | -
rxn06510_c0: Lauroyl-CoA:acetyl-CoA C-acyltransferase | Acetyl-CoA + Lauroyl-CoA <-> CoA + 3-Oxotetradecanoyl-CoA | cytosol | 2.3.1.16 | A4V11_RS01890 | -